Aminobenzoate degradation in Clostridium baratii str. Sullivan
Subsystem of 1415775.6 (emmamglass/PATHGENN), a genome-scale metabolic model of Clostridium baratii str. Sullivan. It holds 4 reactions and 5 genes.
The model file names no subsystems; reactions are grouped by the subsystem or pathway that their identifiers have in BiGG, VMH, KEGG or MetaCyc, so a group may be only a fragment of its pathway.
Gene identifiers with a prefix, such as pstg:E8M01_18255, appear to be sequence matches in KEGG and can belong to other species.

1. vanillin:NAD oxidoreductase, EC 1.2.1.67
   Vanillin + H2O + NAD <=> Vanillate + NADH + 2 H+  (cytosol)
   Genes: pstg:E8M01_18255 or phr:C6569_00880

2. Benzoyl phosphate phosphohydrolase, EC 3.6.1.7
   Benzoyl phosphate + H2O => Phosphate + H+ + Benzoate  (cytosol)
   Genes: cbv:U729_3060

3. Acylamide aminohydrolase, EC 3.5.1.4
   Benzamide + H2O => NH3 + Benzoate  (cytosol)
   Genes: lagg:B0E33_10030

4. 4-Hydroxybenzoate Carboxy-Lyase (Phenol-Forming), EC 4.1.1.61
   4-Hydroxybenzoate + H+ => Phenol + CO2  (cytosol)
   Genes: cbv:U729_2101